AGORA2 Salmonella enterica subsp enterica serovar Paratyphi A str GZ9A00052: Thiamine metabolism
Organism: Salmonella enterica subsp enterica serovar Paratyphi A str GZ9A00052
13 reactions and 14 genes.

- 5-amino-1-(5-phospho-D-ribosyl)imidazole + H2O => 4-Amino-5-hydroxymethyl-2-methylpyrimidine + glycolaldehyde + 0.5 O2 + phosphate in the cytosol. 4-amino-5-hydroxymethyl-2-methylpyrimidine synthetase, encoded by GZSPA_RS25030. MetaNetX MNXR80464.
- 4-Amino-5-hydroxymethyl-2-methylpyrimidine + ATP => 4-Amino-2-methyl-5-phosphomethylpyrimidine + ADP + H+ in the cytosol. hydroxymethylpyrimidine kinase (ATP) (EC 2.7.1.49), encoded by GZSPA_RS09965. MetaNetX MNXR2985.
- 4-Amino-2-methyl-5-phosphomethylpyrimidine + ATP => 2-Methyl-4-amino-5-hydroxymethylpyrimidine diphosphate + ADP in the cytosol. phosphomethylpyrimidine kinase (EC 2.7.4.7), encoded by 1072569.3.679_18.peg. MetaNetX MNXR69768.
- 2-Methyl-4-amino-5-hydroxymethylpyrimidine diphosphate + 4-Methyl-5-(2-phosphoethyl)-thiazole + H+ => Diphosphate + Thiamin monophosphate in the cytosol. thiamine-phosphate diphosphorylase (EC 2.5.1.3), encoded by GZSPA_RS25025. MetaNetX MNXR55960.
- ATP + Thiamin monophosphate => ADP + Thiamine diphosphate in the cytosol. thiamine-phosphate kinase (EC 2.7.4.16), encoded by GZSPA_RS17125.
- 2-Methyl-4-amino-5-hydroxymethylpyrimidine diphosphate + 4-Methyl-5-[2-(phosphonooxy)ethyl]-1,3-thiazole-2-carboxylate + 2 H+ <=> CO2 + Diphosphate + Thiamin monophosphate in the cytosol. Thiamine-phosphate diphosphorylase, encoded by 1072569.3.4212_5.peg.
- 5-amino-1-(5-phospho-D-ribosyl)imidazole + H2O + NAD+ => 4-Amino-2-methyl-5-phosphomethylpyrimidine + 2 Formate + 3 H+ + NADH in the cytosol. 4-amino-2-methyl-5-phosphomethylpyrimidine synthetase, no gene assigned. MetaNetX MNXR68362.
- 5-amino-1-(5-phospho-D-ribosyl)imidazole + S-Adenosyl-L-methionine => 4-Amino-2-methyl-5-phosphomethylpyrimidine + carbon monoxide + 5-Deoxyadenosine + Formate + 2 H+ + L-methionine in the cytosol. 4-amino-2-methyl-5-phosphomethylpyrimidine synthetase, encoded by 1072569.3.4213_16.peg.
- 4-Methyl-5-(2-hydroxyethyl)-thiazole + ATP => 4-Methyl-5-(2-phosphoethyl)-thiazole + ADP + H+ in the cytosol. hydroxyethylthiazole kinase (EC 2.7.1.50), encoded by GZSPA_RS09960. MetaNetX MNXR2946.
- Adenylyl-[ThiS protein] + S-sulfanylcysteine-[IscS protein] + NADPH <=> AMP + HS-[IscS protein] + NADP+ + Thiocarboxy-[ThiS protein] in the cytosol. tRNA uracil 4-sulfurtransferase, encoded by 1072569.3.2375_21.peg.
- 1-deoxy-D-xylulose 5-phosphate + Iminoglycine + Thiocarboxy-[ThiS protein] <=> 2-[(2R,5Z)-2-Carboxy-4-methylthiazol-5(2H)-ylidene]ethyl phosphate + 2 H2O + H+ + [ThiS protein] in the cytosol. Thiazole synthase, encoded by 1072569.3.4209.peg.
- ATP + L-cysteine + 1-deoxy-D-xylulose 5-phosphate + L-tyrosine => 4-Hydroxy-benzyl alcohol + 4-Methyl-5-(2-phosphoethyl)-thiazole + L-alanine + AMP + CO2 + H2O + H+ + Diphosphate in the cytosol. thiazole phosphate synthesis, encoded by GZSPA_RS25015 and unknown genes and GZSPA_RS25020 and unknown gene and GZSPA_RS25010. MetaNetX MNXR69971.
- ATP + Thiamin => ADP + H+ + Thiamin monophosphate in the cytosol. thiamine kinase (EC 2.7.1.89), encoded by GZSPA_RS14110.